One subsystem of AGORA2 Streptococcus agalactiae ILRI112, a genome-scale metabolic model of Streptococcus agalactiae ILRI112, version 2.01: 16 reactions and 16 genes.

1. Hexosaminidase, EC 3.2.1.52
   N,N-diacetylchitobiose + H2O <=> 2 N-acetyl-D-glucosamine  (cytosol)
   Genes: SAIL_8500

2. N-Acetylglucosamine Kinase, EC 2.7.1.59
   N-acetyl-D-glucosamine + ATP => N-acetyl-D-glucosamine 6-phosphate(2-) + ADP + H+  (cytosol)

3. N-Acetylglucosamine-6-Phosphate Deacetylase, EC 3.5.1.25
   N-acetyl-D-glucosamine 6-phosphate(2-) + H2O => Acetate + D-Glucosamine 6-phosphate  (cytosol)
   Genes: SAIL_3340 or SAIL_3350

4. Glucosamine-6-Phosphate Deaminase, EC 3.5.99.6
   D-Glucosamine 6-phosphate + H2O => D-Fructose 6-phosphate + Ammonium  (cytosol)
   Genes: SAIL_9450

5. Glutamine-Fructose-6-Phosphate Transaminase, EC 2.6.1.16
   D-Fructose 6-phosphate + L-glutamine => D-Glucosamine 6-phosphate + L-glutamate  (cytosol)
   Genes: 1318615.3.972.peg

6. N-acetylmannosamine 6-phosphate epimerase, EC 5.1.3.9
   N-acetyl-D-mannosamine 6-phosphate(2-) <=> N-acetyl-D-glucosamine 6-phosphate(2-)  (cytosol)
   Genes: SAIL_690

7. UDP-N-Acetylglucosamine Diphosphorylase, EC 2.7.7.23
   N-Acetyl-D-glucosamine 1-phosphate + H+ + UTP => Diphosphate + UDP-N-acetyl-alpha-D-glucosamine(2-)  (cytosol)
   Genes: 1318615.3.1499_5_4.peg

8. UDP-N-acetylglucosamine 2-epimerase, EC 5.1.3.14
   UDP-N-acetyl-alpha-D-glucosamine(2-) <=> UDP-N-acetyl-D-mannosamine  (cytosol)
   Genes: SAIL_12800

9. beta-1,4-N-acetylmannosaminyltransferase, EC 2.4.1.187
   UDP-N-acetyl-D-mannosamine + Undecaprenyl diphospho N-acetyl-glucosamine <=> N-Acetyl-beta-D-mannosaminyl-1,4-N-acetyl-D- glucosaminyldiphosphoundecaprenol + H+ + UDP  (cytosol)

10. UDP-N-acetyl-D-glucosamine 2-epimerase (Hydrolysis), EC 3.2.1.183, 5.1.3.14, 5.1.3.7
   H2O + UDP-N-acetyl-alpha-D-glucosamine(2-) <=> N-acetyl-D-mannosamine + H+ + UDP  (cytosol)
   Genes: SAIL_12800

11. N-acetylneuraminate synthase, EC 2.5.1.56, 4.1.3.19
   N-acetyl-D-mannosamine + H2O + Phosphoenolpyruvate => N-acetylneuraminate + phosphate  (cytosol)
   Genes: SAIL_12810

12. N-Acetylneuraminate lyase, EC 4.1.3.3
   N-acetylneuraminate => N-acetyl-D-mannosamine + Pyruvate  (cytosol)
   Genes: SAIL_750

13. N-Acetyl-D-Mannosamine Kinase, EC 2.7.1.60
   N-acetyl-D-mannosamine + ATP => N-acetyl-D-mannosamine 6-phosphate(2-) + ADP + H+  (cytosol)
   Genes: SAIL_760

14. CMP Sialic Acid Synthase, EC 2.7.7.43
   N-acetylneuraminate + CTP => CMP-N-acetyl-beta-neuraminate(2-) + Diphosphate  (cytosol)
   Genes: SAIL_12780

15. UDP-N-Acetylglucosamine 4-Epimerase, EC 5.1.3.7
   UDP-N-acetyl-alpha-D-glucosamine(2-) <=> UDP-N-acetyl-D-galactosamine(2-)  (cytosol)
   Genes: SAIL_5470 or SAIL_19420

16. UDP-N-acetylglucosamine 1-carboxyvinyltransferase (EC 2.5.1.7)
   Phosphoenolpyruvate + UDP-N-acetyl-alpha-D-glucosamine(2-) <=> phosphate + UDP-N-acetyl-3-O-(1-carboxyvinyl)-D-glucosamine  (cytosol)
   Genes: SAIL_10100 or SAIL_9870

Subsystem: Aminosugar metabolism